One subsystem of 177416.18 (emmamglass/PATHGENN), a genome-scale metabolic model of Francisella tularensis subsp. tularensis SCHU S4: 24 reactions and 5 genes.
The model file names no subsystems; reactions are grouped by the subsystem or pathway that their identifiers have in BiGG, VMH, KEGG or MetaCyc, so a group may be only a fragment of its pathway.
The model names genes by KEGG entries, such as ftq:RO31_1018. These are probably homologs, not this organism's own genes.

- Chloral hydrate + NADH + H+ ⇌ Trichloroethanol + H2O + NAD in the cytosol. Trichloroethanol:NAD+ oxidoreductase (EC 1.1.1.1), encoded by ftq:RO31_1018 or ftm:FTM_0472.
- 6-[2,3-Dihydroxy-1-(hydroxymethyl)propyl]-1,2-dihydro-7-hydroxy-9-methoxy-cyclopenta[c][1]benzopyran-3,4-dione → 2 H+ + alpha-(1,2-Dihydroxyethyl)-1,2,3,4-tetrahydro-7-hydroxy-9-methoxy-3,4-dioxocyclopenta[c][1]benzopyran-6-acetaldehyde in the cytosol. R09415, encoded by mbj:KQ51_00727.
- alpha-(1,2-Dihydroxyethyl)-1,2,3,4-tetrahydro-7-hydroxy-9-methoxy-3,4-dioxocyclopenta[c][1]benzopyran-6-acetaldehyde → 2 H+ + Aflatoxin B1 dialdehyde in the cytosol. R09413, encoded by mbj:KQ51_00727.
- 6-[2,3-Dihydroxy-1-(hydroxymethyl)propyl]-1,2-dihydro-7-hydroxy-9-methoxy-cyclopenta[c][1]benzopyran-3,4-dione → 2 H+ + 1,2,3,4-Tetrahydro-alpha,7-dihydroxy-beta-(hydroxymethyl)-9-methoxy-3,4-dioxocyclopenta[c][1]benzopyran-6-propanal in the cytosol. R09414, encoded by mbj:KQ51_00727.
- 1,2,3,4-Tetrahydro-alpha,7-dihydroxy-beta-(hydroxymethyl)-9-methoxy-3,4-dioxocyclopenta[c][1]benzopyran-6-propanal → Aflatoxin B1 dialdehyde + 2 H+ in the cytosol. R09412, encoded by mbj:KQ51_00727.
- 2,3-Epoxyaflatoxin B1 + GSH ⇌ Aflatoxin B1exo-8,9-epoxide-GSH in the cytosol. glutathione-S-transferase (EC 2.5.1.18), encoded by calo:Cal7507_4477 or osg:BST96_19545.
- 2,2-Dichlorooxirane + GSH ⇌ 2-(S-Glutathionyl)acetyl chloride + Cl- + H+ in the cytosol. 1,1-Dichloroethylene-Epoxide:Glutathione S-(Chloroepoxyethyl)Transferase [2-(S-Glutathionyl)Acetyl-Chloride-Forming] (EC 2.5.1.18), encoded by calo:Cal7507_4477 or osg:BST96_19545.
- TCE + GSH ⇌ DCVG + H+ + Cl- in the cytosol. Trichloroethene:Glutathione S-(1,2-Dichlorovinyl)Transferase (EC 2.5.1.18), encoded by calo:Cal7507_4477 or osg:BST96_19545.
- GSH + 2-(S-Glutathionyl)acetyl chloride ⇌ 2-(S-Glutathionyl)acetyl glutathione + H+ + Cl- in the cytosol. 2-(S-Glutathionyl)Acetyl-Chloride:Glutathione 2-(S-Glutathionyl)Acetyltransferase (EC 2.5.1.18), encoded by calo:Cal7507_4477 or osg:BST96_19545.
- Chloroacetyl chloride + GSH ⇌ S-(2-Chloroacetyl)glutathione + H+ + Cl- in the cytosol. Chloroacetyl-Chloride:Glutathione S-Chloroacetyltransferase (EC 2.5.1.18), encoded by calo:Cal7507_4477 or osg:BST96_19545.
- 1-Nitronaphthalene-5,6-oxide + GSH ⇌ 1-Nitro-5-hydroxy-6-glutathionyl-5,6-dihydronaphthalene in the cytosol. 1-Nitro-5-Hydroxy-6-Glutathionyl-5,6-Dihydronaphthalene Glutathione-Lyase (Epoxide-Forming) (EC 2.5.1.18), encoded by calo:Cal7507_4477 or osg:BST96_19545.
- 1-Nitronaphthalene-7,8-oxide + GSH ⇌ 1-Nitro-7-hydroxy-8-glutathionyl-7,8-dihydronaphthalene in the cytosol. 1-Nitro-7-Hydroxy-8-Glutathionyl-7,8-Dihydronaphthalene Glutathione-Lyase (Epoxide-Forming) (EC 2.5.1.18), encoded by calo:Cal7507_4477 or osg:BST96_19545.
- Bromobenzene-2,3-oxide + GSH ⇌ 2,3-Dihydro-2-S-glutathionyl-3-hydroxy bromobenzene in the cytosol. 2,3-Dihydro-2-S-Glutathionyl-3-Hydroxy Bromobenzene Glutathione-Lyase (Epoxide-Forming) (EC 2.5.1.18), encoded by calo:Cal7507_4477 or osg:BST96_19545.
- Benzo[a]pyrene-cis-7,8-dihydrodiol + GSH ⇌ 7,8-Dihydro-7-hydroxy-8-S-glutathionyl-benzo[a]pyrene + H2O in the cytosol. 7,8-dihydro-7-hydroxy-8-S-glutathionyl-benzo[a]pyrene hydrolase (EC 2.5.1.18), encoded by calo:Cal7507_4477 or osg:BST96_19545.
- (1S,2R)-Naphthalene epoxide + GSH ⇌ (1S)-Hydroxy-(2S)-glutathionyl-1,2-dihydronaphthalene in the cytosol. (1S)-Hydroxy-(2S)-Glutathionyl-1,2-Dihydronaphthalene Glutathione-Lyase (Epoxide-Forming) (EC 2.5.1.18), encoded by calo:Cal7507_4477 or osg:BST96_19545.
- 2,2-Dichloroacetaldehyde + GSH ⇌ S-(2,2-Dichloro-1-hydroxy)ethyl glutathione in the cytosol. S-(2,2-Dichloro-1-Hydroxy)Ethyl-Glutathione 2,2-Dichloroacetaldehyde-Lyase (Glutathione-Forming) (EC 2.5.1.18), encoded by calo:Cal7507_4477 or osg:BST96_19545.
- Benzo[a]pyrene-4,5-oxide + GSH ⇌ 4,5-Dihydro-4-hydroxy-5-S-glutathionyl-benzo[a]pyrene in the cytosol. 4,5-Dihydro-4-Hydroxy-5-S-Glutathionyl-Benzo[A]Pyrene Glutathione-Lyase (Epoxide-Forming) (EC 2.5.1.18), encoded by calo:Cal7507_4477 or osg:BST96_19545.
- 2-Bromoacetaldehyde + GSH ⇌ HBr + S-(Formylmethyl)glutathione + H+ in the cytosol. 2-Bromoacetaldehyde:Glutathione S-(Formylmethyl)Transferase (EC 2.5.1.18), encoded by calo:Cal7507_4477 or osg:BST96_19545.
- 1,2-Dibromoethane + GSH ⇌ Glutathione episulfonium ion + H+ + 2 HBr in the cytosol. 1,2-Dibromoethane:Glutathione Ethylenetransferase (EC 2.5.1.18), encoded by calo:Cal7507_4477 or osg:BST96_19545.
- GSH + (1S,2R)-Naphthalene epoxide ⇌ (1R)-Glutathionyl-(2R)-hydroxy-1,2-dihydronaphthalene in the cytosol. (1R)-Glutathionyl-(2R)-Hydroxy-1,2-Dihydronaphthalene Glutathione-Lyase (Epoxide-Forming) (EC 2.5.1.18), encoded by calo:Cal7507_4477 or osg:BST96_19545.
- Bromobenzene-3,4-oxide + GSH ⇌ 3,4-Dihydro-3-hydroxy-4-S-glutathionyl bromobenzene in the cytosol. 3,4-Dihydro-3-Hydroxy-4-S-Glutathionyl Bromobenzene Glutathione-Lyase (Epoxide-Forming) (EC 2.5.1.18), encoded by calo:Cal7507_4477 or osg:BST96_19545.
- GSH + 1-Nitronaphthalene-5,6-oxide ⇌ 1-Nitro-5-glutathionyl-6-hydroxy-5,6-dihydronaphthalene in the cytosol. 1-Nitro-5-Glutathionyl-6-Hydroxy-5,6-Dihydronaphthalene Glutathione-Lyase (Epoxide-Forming) (EC 2.5.1.18), encoded by calo:Cal7507_4477 or osg:BST96_19545.
- (1R,2S)-Naphthalene epoxide + GSH ⇌ (1R)-Hydroxy-(2R)-glutathionyl-1,2-dihydronaphthalene in the cytosol. (1R)-Hydroxy-(2R)-Glutathionyl-1,2-Dihydronaphthalene Glutathione-Lyase (Epoxide-Forming) (EC 2.5.1.18), encoded by calo:Cal7507_4477 or osg:BST96_19545.
- GSH + 1-Nitronaphthalene-7,8-oxide ⇌ 1-Nitro-7-glutathionyl-8-hydroxy-7,8-dihydronaphthalene in the cytosol. 1-Nitro-7-Glutathionyl-8-Hydroxy-7,8-Dihydronaphthalene Glutathione-Lyase (Epoxide-Forming) (EC 2.5.1.18), encoded by calo:Cal7507_4477 or osg:BST96_19545.

Subsystem: Metabolism of xenobiotics by cytochrome P450